AGORA2 Helicobacter pylori HP250AFii: Folate metabolism
Organism: Helicobacter pylori HP250AFii
25 reactions and 20 genes.
Reactions are grouped by the subsystem they have in other AGORA2 strains.

1. 4-amino-4-deoxychorismate synthase, EC 2.6.1.85
   chorismate + L-glutamine => 4-amino-4-deoxychorismate + L-glutamate  (cytoplasm)
   Genes: 1159066.3.532_21.peg or 1159066.3.754_22.peg

2. 4-aminobenzoate synthase, EC 4.1.3.38
   4-amino-4-deoxychorismate => 4-Aminobenzoate + H+ + Pyruvate  (cytoplasm)
   Genes: 1159066.3.754_22.peg

3. dihydropteroate synthase, EC 2.5.1.15
   2-Amino-4-hydroxy-6-hydroxymethyl-7,8-dihydropteridine + 4-Aminobenzoate => Dihydropteroate + H2O  (cytoplasm)
   Genes: WP_001949396.1 or HMPREF1438_RS01410 or WP_001949222.1

4. dihydrofolate synthase, EC 6.3.2.12
   ATP + Dihydropteroate + L-glutamate => ADP + 7,8-Dihydrofolate + H+ + phosphate  (cytoplasm)
   Genes: 1159066.3.651_11_19.peg

5. dihydrofolate reductase, EC 1.5.1.3
   7,8-Dihydrofolate + NADP+ <=> Folate + NADPH  (cytoplasm)
   Genes: HMPREF1438_RS01410

6. Dihydrofolate Reductase, EC 1.5.1.3
   7,8-Dihydrofolate + H+ + NADPH <=> NADP+ + 5,6,7,8-Tetrahydrofolate  (cytoplasm)
   Genes: 1159066.3.954_13.peg

7. 5-Formyltetrahydrofolate:L-glutamate N-formiminotransferase
   5-formyltetrahydrofolate(2-) + L-glutamate <=> H+ + N-Formyl-L-glutamate + 5,6,7,8-Tetrahydrofolate  (cytoplasm)
   Genes: WP_001949495.1 or HMPREF1438_RS05850

8. TetrahydrofolateL-glutamate gamma-ligase (ADP-forming), EC 6.3.2.17
   ATP + L-glutamate + 5,6,7,8-Tetrahydrofolate => ADP + H+ + phosphate + Tetrahydrofolyl-[Glu](2)  (cytoplasm)
   Genes: 1159066.3.651_11_19.peg

9. Glutamate formiminotransferase (EC 2.1.2.5) @ Glutamate formyltransferase
   5-Formiminotetrahydrofolate + L-glutamate <=> N-Formimidoyl-L-glutamate + H+ + 5,6,7,8-Tetrahydrofolate  (cytoplasm)
   Genes: HMPREF1438_RS05850 or WP_001949495.1

10. dihydropteroate synthase, EC 2.5.1.15
   2-Amino-4-hydroxy-6-hydroxymethyl-7,8-dihydropteridine diphosphate + 4-Aminobenzoate => Dihydropteroate + Diphosphate  (cytoplasm)
   Genes: 1159066.3.954_13.peg

11. Folylpolyglutamate Synthetase (10Fthf), EC 6.3.2.17
   10-Formyltetrahydrofolate + ATP + 4 L-glutamate => 10-formyltetrahydrofolate-[Glu](5) + ADP + 3 H2O + H+ + phosphate  (cytoplasm)
   Genes: HMPREF1438_RS07450 and HMPREF1438_RS07450

12. Meso-diaminopimelate D-dehydrogenase, EC 1.4.1.16
   meso-2,6-Diaminoheptanedioate + H2O + NADP+ <=> H+ + L-2-Amino-6-oxopimelate + NADPH + Ammonium  (cytoplasm)
   Genes: 1159066.3.751.peg

13. Dihydroneopterin triphosphate pyrophosphatase, EC 3.6.1.-
   7,8-dihydroneopterin 3-triphosphate(4-) + H2O => Dihydroneopterin monophosphate + H+ + Diphosphate  (cytoplasm)

14. Dihydroneopterin monophosphate dephosphorylase, EC 3.6.1.-
   Dihydroneopterin monophosphate + H2O => Dihydroneopterin + phosphate  (cytoplasm)

15. dihydroneopterin aldolase, EC 4.1.2.25
   Dihydroneopterin => 2-Amino-4-hydroxy-6-hydroxymethyl-7,8-dihydropteridine + glycolaldehyde  (cytoplasm)
   Genes: 1159066.3.1423_7.peg or 1159066.3.289_7.peg

16. 2-amino-4-hydroxy-6-hydroxymethyldihydropteridine diphosphokinase, EC 2.7.6.3
   2-Amino-4-hydroxy-6-hydroxymethyl-7,8-dihydropteridine + ATP => 2-Amino-4-hydroxy-6-hydroxymethyl-7,8-dihydropteridine diphosphate + AMP + H+  (cytoplasm)
   Genes: 1159066.3.871.peg

17. 5-Formethyltetrahydrofolate Cyclo-Ligase, EC 6.3.3.2
   5-formyltetrahydrofolate(2-) + ATP => ADP + 5,10-Methenyltetrahydrofolate + phosphate  (cytoplasm)
   Genes: WP_001949281.1 or HMPREF1438_RS03780

18. Methenyltetrahydrofolate Cyclohydrolase, EC 3.5.4.9
   H2O + 5,10-Methenyltetrahydrofolate <=> 10-Formyltetrahydrofolate + H+  (cytoplasm)
   Genes: HMPREF1438_RS02695 and HMPREF1438_RS02695

19. formyltetrahydrofolate deformylase, EC 3.5.1.10
   10-Formyltetrahydrofolate + H2O => Formate + H+ + 5,6,7,8-Tetrahydrofolate  (cytoplasm)
   Genes: WP_025448333.1 or HMPREF1438_RS01500

20. Methylenetetrahydrofolate Dehydrogenase (NADP), EC 1.5.1.5
   5,10-Methylenetetrahydrofolate + NADP+ <=> 5,10-Methenyltetrahydrofolate + NADPH  (cytoplasm)
   Genes: HMPREF1438_RS02695 and HMPREF1438_RS02695

21. methylenetetrahydrofolate reductase NADPH2, EC 1.5.1.20
   5-Methyltetrahydrofolate + NADP+ <=> 2 H+ + 5,10-Methylenetetrahydrofolate + NADPH  (cytoplasm)

22. GTP 7, 8-8, 9-Dihydrolase, EC 3.5.4.16
   GTP + H2O => Formamidopyrimidine nucleoside triphosphate  (cytoplasm)
   Genes: HMPREF1438_RS04485

23. Formamidopyrimidine Nucleoside Triphosphate 7, 8-8, 9-Dihydrolase, EC 3.5.4.16
   Formamidopyrimidine nucleoside triphosphate + H2O => 2,5-Diaminopyrimidine nucleoside triphosphate + Formate + H+  (cytoplasm)
   Genes: HMPREF1438_RS04485

24. GTP 7, 8-8, 9-Dihydrolase, EC 3.5.4.16
   2,5-Diaminopyrimidine nucleoside triphosphate => 2,5-Diamino-6-(5-triphosphoryl-3,4-trihydroxy-2-oxopentyl)- amino-4-oxopyrimidine  (cytoplasm)
   Genes: HMPREF1438_RS04485

25. 2-Amino-4-Hydroxy-6- (Erythro-1, 2, 3-Trihydroxypropyl) Dihydropteridine Triphosphate 7, 8-8, 9-Dihydrolase, EC 3.5.4.16
   7,8-dihydroneopterin 3-triphosphate(4-) + H2O => 2,5-Diamino-6-(5-triphosphoryl-3,4-trihydroxy-2-oxopentyl)- amino-4-oxopyrimidine  (cytoplasm)
   Genes: HMPREF1438_RS04485

Genes: WP_001949495.1, HMPREF1438_RS05850, 1159066.3.754_22.peg, 1159066.3.532_21.peg, 1159066.3.751.peg, HMPREF1438_RS01410, 1159066.3.954_13.peg, 1159066.3.651_11_19.peg, 1159066.3.1423_7.peg, 1159066.3.289_7.peg, WP_001949396.1, WP_001949222.1, HMPREF1438_RS07450, WP_001949281.1, HMPREF1438_RS03780, WP_025448333.1, HMPREF1438_RS01500, 1159066.3.871.peg, HMPREF1438_RS02695, HMPREF1438_RS04485